# Metabolic pathways - Actinoplanes sp. OR16 (part 3 of 8)
KEGG pathway acte01100
Organism: Actinoplanes sp. OR16 (Prokaryotes > Bacteria > Actinomycetota > Actinoplanes)
Derived from the reference map by orthology, which does not show that the pathway is active here.
Only part of this genome's gene assignments is listed here.

[Coenzyme A biosynthesis, pantothenate => CoA (module M00120, complete in this genome)]
5. Dephospho-CoA <=> CoA. ATP + Dephospho-CoA <=> ADP + CoA (R00130, EC 2.7.1.24). Catalysed by dephospho-CoA kinase: coaE (ACTI_37030).

[Betaine biosynthesis, choline => betaine (module M00555, complete in this genome)]
1. Choline <=> Betaine aldehyde. Choline + Acceptor <=> Betaine aldehyde + Reduced acceptor (R01025, EC 1.1.99.1). Catalysed by choline dehydrogenase: betA (ACTI_54930).
2. Betaine aldehyde <=> Betaine. Betaine aldehyde + NAD+ + H2O <=> Betaine + NADH + 2 H+ (R02565, EC 1.2.1.8). Catalysed by betaine-aldehyde dehydrogenase: ACTI_56190, ACTI_56310. Alternatively: Betaine aldehyde + NADP+ + H2O <=> Betaine + NADPH + 2 H+ (R02566, EC 1.2.1.8). Catalysed by betaine-aldehyde dehydrogenase: ACTI_56190, ACTI_56310.

[Pyruvate oxidation, pyruvate => acetyl-CoA (module M00307, complete in this genome)]
1. Pyruvate + Thiamin diphosphate => 2-(alpha-Hydroxyethyl)thiamine diphosphate. Pyruvate + Thiamin diphosphate <=> 2-(alpha-Hydroxyethyl)thiamine diphosphate + CO2 (R00014, EC 1.2.4.1, 2.2.1.6). Catalysed by pyruvate dehydrogenase E1 component: aceE_1 (ACTI_34190), aceE_2 (ACTI_52910); acetolactate synthase I/II/III large subunit: ilvB_1, ACTI_69200; acetolactate synthase I/III small subunit: ilvH.
2. 2-(alpha-Hydroxyethyl)thiamine diphosphate + Enzyme N6-(lipoyl)lysine <=> [Dihydrolipoyllysine-residue acetyltransferase] S-acetyldihydrolipoyllysine + Thiamin diphosphate (R03270, EC 1.2.4.1). Catalysed by pyruvate dehydrogenase E1 component: aceE_1, aceE_2.
3. [Dihydrolipoyllysine-residue acetyltransferase] S-acetyldihydrolipoyllysine => Acetyl-CoA + Enzyme N6-(dihydrolipoyl)lysine. Acetyl-CoA + Enzyme N6-(dihydrolipoyl)lysine <=> CoA + [Dihydrolipoyllysine-residue acetyltransferase] S-acetyldihydrolipoyllysine (R02569, EC 2.3.1.12). Catalysed by pyruvate dehydrogenase E2 component (dihydrolipoyllysine-residue acetyltransferase): sucB (ACTI_34900).
* Alternative to steps 1-3: Pyruvate <=> Acetyl-CoA. Pyruvate + CoA + NAD+ <=> Acetyl-CoA + CO2 + NADH + H+ (R00209, EC 1.2.1.104). Catalysed by pyruvate dehydrogenase E1 component: aceE_1, aceE_2; dihydrolipoyl dehydrogenase: pdhD_2; pyruvate dehydrogenase E2 component (dihydrolipoyllysine-residue acetyltransferase): sucB. Alternatively: 2 Reduced ferredoxin + Acetyl-CoA + CO2 + 2 H+ <=> 2 Oxidized ferredoxin + Pyruvate + CoA (R01196, EC 1.2.7.11). Catalysed by 2-oxoglutarate/2-oxoacid ferredoxin oxidoreductase subunit alpha: ACTI_15810; 2-oxoglutarate/2-oxoacid ferredoxin oxidoreductase subunit beta: ACTI_15820.
4. Enzyme N6-(dihydrolipoyl)lysine <=> Enzyme N6-(lipoyl)lysine. Reaction R07618 (pdhD_2), as in step 6 of module M00009.

[Phosphatidylethanolamine (PE) biosynthesis, PA => PS => PE (module M00093, complete in this genome)]
1. Phosphatidate <=> CDP-diacylglycerol. CTP + Phosphatidate <=> Diphosphate + CDP-diacylglycerol (R01799, EC 2.7.7.41). Catalysed by phosphatidate cytidylyltransferase: ACTI_10230.
2. CDP-diacylglycerol <=> Phosphatidylserine. CDP-diacylglycerol + L-Serine <=> CMP + Phosphatidylserine (R01800, EC 2.7.8.8). Catalysed by CDP-diacylglycerol---serine O-phosphatidyltransferase: ACTI_27780.
3. Phosphatidylserine <=> Phosphatidylethanolamine. Phosphatidylserine <=> Phosphatidylethanolamine + CO2 (R02055, EC 4.1.1.65). Catalysed by phosphatidylserine decarboxylase: ACTI_27790.

[GDP-Man biosynthesis, Fru-6P => GDP-Man (module M01000, complete in this genome)]
1. D-Fructose 6-phosphate <=> D-Mannose 6-phosphate. D-Mannose 6-phosphate <=> D-Fructose 6-phosphate (R00772, EC 5.3.1.8). Catalysed by mannose-6-phosphate isomerase: ACTI_29310.
2. D-Mannose 6-phosphate <=> D-Mannose 1-phosphate (R01818, EC 5.4.2.8). Catalysed by phosphomannomutase: ACTI_14610, manB (ACTI_29270).
3. D-Mannose 1-phosphate <=> GDP-mannose. GTP + D-Mannose 1-phosphate <=> Diphosphate + GDP-mannose (R00885, EC 2.7.7.13). Catalysed by mannose-1-phosphate guanylyltransferase: ACTI_29130.

[Cysteine biosynthesis, homocysteine + serine => cysteine (module M00338, complete in this genome)]
1. L-Serine + L-Homocysteine <=> L-Cystathionine. L-Serine + L-Homocysteine <=> L-Cystathionine + H2O (R01290, EC 4.2.1.22). Catalysed by cystathionine beta-synthase: ACTI_28620.
2. L-Cystathionine <=> L-Cysteine. L-Cystathionine + H2O <=> L-Cysteine + Ammonia + 2-Oxobutanoate (R01001, EC 4.4.1.1). Catalysed by cystathionine gamma-lyase: cysA (ACTI_11030).

[Assimilatory nitrate reduction, nitrate => ammonia (module M00531, complete in this genome)]
1. Nitrate <=> Nitrite. Reaction R00791 or R00794 or R00796 or R00798.
2. Nitrite <=> Ammonia. Ammonia + 3 NAD+ + 2 H2O <=> Nitrite + 3 NADH + 3 H+ (R00787, EC 1.7.1.4). Catalysed by nitrite reductase [NAD(P)H] small subunit: ACTI_57060; nitrite reductase [NAD(P)H] large subunit: nasD (ACTI_57050). Alternatively: Ammonia + 3 NADP+ + 2 H2O <=> Nitrite + 3 NADPH + 3 H+ (R00789, EC 1.7.1.4). Catalysed by nitrite reductase [NAD(P)H] small subunit: ACTI_57060; nitrite reductase [NAD(P)H] large subunit: nasD.

[Phosphate acetyltransferase-acetate kinase pathway, acetyl-CoA => acetate (module M00579, complete in this genome)]
1. Acetyl-CoA <=> Acetyl phosphate. Acetyl-CoA + Orthophosphate <=> CoA + Acetyl phosphate (R00230, EC 2.3.1.8). Catalysed by phosphate acetyltransferase: pta (ACTI_12920).
2. Acetyl phosphate <=> Acetate. ATP + Acetate <=> ADP + Acetyl phosphate (R00315, EC 2.7.2.1). Catalysed by acetate kinase: ackA (ACTI_12930).

[Reductive citrate cycle (Arnon-Buchanan cycle) (module M00173, partly present)]
1. Acetyl-CoA <=> Pyruvate. Reaction R01196 (ACTI_15810, ACTI_15820), as in the alternative to steps 1-3 of module M00307.
2. Pyruvate <=> Phosphoenolpyruvate. ATP + Pyruvate + Orthophosphate <=> AMP + Phosphoenolpyruvate + Diphosphate (R00206, EC 2.7.9.1). Catalysed by pyruvate, orthophosphate dikinase: ACTI_44830.
3. Phosphoenolpyruvate <=> Oxaloacetate. Orthophosphate + Oxaloacetate <=> H2O + Phosphoenolpyruvate + CO2 (R00345, EC 4.1.1.31). Catalysed by phosphoenolpyruvate carboxylase: ppc (ACTI_28250).
4. Oxaloacetate <=> (S)-Malate. Reaction R00342 (mdh), as in step 10 of module M00009.
5. (S)-Malate <=> Fumarate. Reaction R01082 (ACTI_17490, fumC), as in step 9 of module M00009.
6. Fumarate <=> Succinate. Reaction R02164 (sdhA_1, sdhA_2, ACTI_13820, sdhB, ACTI_35950), as in step 8 of module M00009.
7. Succinate <=> Succinyl-CoA. Reaction R00405 (ACTI_27970, sucC1), as in step 7 of module M00009.
8. Succinyl-CoA <=> 2-Oxoglutarate. Reaction R01197 (ACTI_15810, ACTI_15820), as in the alternative to steps 4-5 of module M00009.
9. 2-Oxoglutarate <=> Isocitrate. Reaction R00267 (icd1), as in step 3 of module M00009.
10. Isocitrate <=> cis-Aconitate. Reaction R01900 (ACTI_38100), as in step 2 of module M00009.
11. cis-Aconitate <=> Citrate. Reaction R01325 (ACTI_38100), as in step 2 of module M00009.
12. Citrate <=> (3S)-Citryl-CoA. Reaction R01322.
13. (3S)-Citryl-CoA <=> Oxaloacetate + Acetyl-CoA. Reaction R00354.

[Cobalamin biosynthesis, aerobic, uroporphyrinogen III => precorrin 2 => cobyrinate a,c-diamide (module M00925, partly present)]
1. Uroporphyrinogen III <=> Precorrin 2. 2 S-Adenosyl-L-methionine + Uroporphyrinogen III <=> 2 S-Adenosyl-L-homocysteine + Precorrin 2 (R03194, EC 2.1.1.107). Catalysed by uroporphyrin-III C-methyltransferase / precorrin-2 dehydrogenase / sirohydrochlorin ferrochelatase: cysG (ACTI_31720); uroporphyrinogen III methyltransferase / synthase: hemD (ACTI_15920).
2. Precorrin 2 <=> Precorrin 3A. S-Adenosyl-L-methionine + Precorrin 2 <=> S-Adenosyl-L-homocysteine + Precorrin 3A + H+ (R03948, EC 2.1.1.130). Catalysed by precorrin-2 C20-methyltransferase / precorrin-3B C17-methyltransferase: cobI (ACTI_06960).
3. Precorrin 3A <=> Precorrin 3B. Precorrin 3A + Oxygen + NADH + H+ <=> Precorrin 3B + NAD+ + H2O (R05217, EC 1.14.13.83). Catalysed by precorrin-3B synthase: cobG (ACTI_06940).
4. Precorrin 3B <=> Precorrin 4. S-Adenosyl-L-methionine + Precorrin 3B <=> S-Adenosyl-L-homocysteine + Precorrin 4 (R05180, EC 2.1.1.131). Catalysed by precorrin-2 C20-methyltransferase / precorrin-3B C17-methyltransferase: cobI.
5. Precorrin 4 <=> Precorrin 5. S-Adenosyl-L-methionine + Precorrin 4 <=> S-Adenosyl-L-homocysteine + Precorrin 5 (R05181, EC 2.1.1.133). Catalysed by precorrin-4/cobalt-precorrin-4 C11-methyltransferase: cobM (ACTI_07640).
6. Precorrin 5 <=> Precorrin 6X. Precorrin 6X + Acetate + S-Adenosyl-L-homocysteine <=> Precorrin 5 + S-Adenosyl-L-methionine + H2O (R05219, EC 2.1.1.152). Catalysed by precorrin-6A synthase: ACTI_06910.
7. Precorrin 6X <=> Precorrin 6Y. Precorrin 6Y + NADP+ <=> Precorrin 6X + NADPH + H+ (R05150, EC 1.3.1.54). Catalysed by precorrin-6A/cobalt-precorrin-6A reductase: ACTI_07650.
8. Precorrin 6Y <=> Precorrin 8X. 2 S-Adenosyl-L-methionine + Precorrin 6Y <=> 2 S-Adenosyl-L-homocysteine + Precorrin 8X + CO2 (R05149, EC 2.1.1.132). Catalysed by precorrin-6B C5,15-methyltransferase / cobalt-precorrin-6B C5,C15-methyltransferase: cobL (ACTI_07630).
9. Precorrin 8X <=> Hydrogenobyrinate (R05177, EC 5.4.99.61). Catalysed by precorrin-8X/cobalt-precorrin-8 methylmutase: cobH (ACTI_06950).
10. Hydrogenobyrinate <=> Hydrogenobyrinate a,c diamide. Hydrogenobyrinate + 2 L-Glutamine + 2 ATP + 2 H2O <=> Hydrogenobyrinate a,c diamide + 2 Orthophosphate + 2 L-Glutamate + 2 ADP (R05224, EC 6.3.5.9). Catalysed by cobyrinic acid a,c-diamide synthase: ACTI_31670, cobB (ACTI_79570).
11. Hydrogenobyrinate a,c diamide <=> Cob(II)yrinate a,c diamide. Hydrogenobyrinate a,c diamide + Cobalt ion + ATP + H2O <=> Cob(II)yrinate a,c diamide + Orthophosphate + ADP + H+ (R05227, EC 6.6.1.2). Catalysed by cobaltochelatase CobN: cobN (ACTI_06930).

[Pentose phosphate pathway (Pentose phosphate cycle) (module M00004, partly present)]
1. beta-D-Glucose 6-phosphate <=> D-Glucono-1,5-lactone 6-phosphate. Reaction R02736 (zwf_1, zwf1, zwf_2, zwf_3), as in step 1 of module M00006. Alternatively: Reaction R10907 (zwf_1, zwf1, zwf_2, zwf_3), as in step 1 of module M00006.
2. D-Glucono-1,5-lactone 6-phosphate <=> 6-Phospho-D-gluconate. Reaction R02035 (pgl, ACTI_31000), as in step 2 of module M00006.
3. 6-Phospho-D-gluconate <=> D-Ribulose 5-phosphate. Reaction R01528 (gnd_1, gnd_2), as in step 3 of module M00006. Alternatively: Reaction R10221 (gnd_1, gnd_2), as in step 3 of module M00006.
4. D-Ribulose 5-phosphate <=> D-Xylulose 5-phosphate (R01529, EC 5.1.3.1). Catalysed by ribulose-phosphate 3-epimerase: rpe (ACTI_02180).
5. From the product of step 3: D-Ribulose 5-phosphate <=> D-Ribose 5-phosphate. Reaction R01056.
6. D-Ribose 5-phosphate + D-Xylulose 5-phosphate <=> Sedoheptulose 7-phosphate + D-Glyceraldehyde 3-phosphate. Reaction R01641.
7. Sedoheptulose 7-phosphate + D-Glyceraldehyde 3-phosphate <=> D-Erythrose 4-phosphate + D-Fructose 6-phosphate (R08575, EC 2.2.1.2). Catalysed by transaldolase: talA (ACTI_37360).
8. D-Erythrose 4-phosphate + D-Xylulose 5-phosphate <=> D-Fructose 6-phosphate + D-Glyceraldehyde 3-phosphate. Reaction R01067.
9. D-Fructose 6-phosphate <=> alpha-D-Glucose 6-phosphate. Reaction R13199 (pgi), as in step 2 of module M00001.
10. alpha-D-Glucose 6-phosphate <=> beta-D-Glucose 6-phosphate (R02739, EC 5.3.1.9). Catalysed by glucose-6-phosphate isomerase: pgi.

[Heme biosynthesis, plants and bacteria, glutamate => heme (module M00121, partly present)]
1. L-Glutamate <=> L-Glutamyl-tRNA(Glu). tRNA(Glu) + L-Glutamate + ATP <=> L-Glutamyl-tRNA(Glu) + Diphosphate + AMP (R05578, EC 6.1.1.17). Catalysed by glutamyl-tRNA synthetase: gltX (ACTI_34170).
2. L-Glutamyl-tRNA(Glu) <=> (S)-4-Amino-5-oxopentanoate. L-Glutamyl-tRNA(Glu) + NADPH + H+ <=> (S)-4-Amino-5-oxopentanoate + tRNA(Glu) + NADP+ (R04109, EC 1.2.1.70). Catalysed by glutamyl-tRNA reductase: hemA (ACTI_15940).
3. (S)-4-Amino-5-oxopentanoate <=> 5-Aminolevulinate. Reaction R02272.
4. 5-Aminolevulinate <=> Porphobilinogen. 2 5-Aminolevulinate <=> Porphobilinogen + 2 H2O (R00036, EC 4.2.1.24). Catalysed by porphobilinogen synthase: hemB (ACTI_15910).
5. Porphobilinogen <=> Hydroxymethylbilane. 4 Porphobilinogen + H2O <=> Hydroxymethylbilane + 4 Ammonia (R00084, EC 2.5.1.61). Catalysed by hydroxymethylbilane synthase: hemC (ACTI_15930), hemC2 (ACTI_26360).
6. Hydroxymethylbilane <=> Uroporphyrinogen III. Hydroxymethylbilane <=> Uroporphyrinogen III + H2O (R03165, EC 4.2.1.75). Catalysed by uroporphyrinogen III methyltransferase / synthase: hemD.
7. Uroporphyrinogen III <=> Coproporphyrinogen III. Uroporphyrinogen III <=> Coproporphyrinogen III + 4 CO2 (R03197, EC 4.1.1.37). Catalysed by uroporphyrinogen decarboxylase: hemE (ACTI_08590).
8. Coproporphyrinogen III <=> Protoporphyrinogen IX. Reaction R03220 or R06895.
9. Protoporphyrinogen IX <=> Protoporphyrin. Protoporphyrinogen IX + 3 Oxygen <=> Protoporphyrin + 3 Hydrogen peroxide (R03222, EC 1.3.3.4). Catalysed by protoporphyrinogen/coproporphyrinogen III oxidase: hemY (ACTI_08580).
10. Protoporphyrin <=> Heme. Protoporphyrin + Fe2+ <=> Heme + 2 H+ (R00310, EC 4.98.1.1). Catalysed by protoporphyrin/coproporphyrin ferrochelatase: hemH (ACTI_38300).

[Heme biosynthesis, bacteria, glutamyl-tRNA => coproporphyrin III => heme (module M00926, partly present)]
1. L-Glutamyl-tRNA(Glu) <=> (S)-4-Amino-5-oxopentanoate. Reaction R04109 (hemA), as in step 2 of module M00121.
2. (S)-4-Amino-5-oxopentanoate <=> 5-Aminolevulinate. Reaction R02272.
3. 5-Aminolevulinate <=> Porphobilinogen. Reaction R00036 (hemB), as in step 4 of module M00121.
4. Porphobilinogen <=> Hydroxymethylbilane. Reaction R00084 (hemC, hemC2), as in step 5 of module M00121.
5. Hydroxymethylbilane <=> Uroporphyrinogen III. Reaction R03165 (hemD), as in step 6 of module M00121.
6. Uroporphyrinogen III <=> Coproporphyrinogen III. Reaction R03197 (hemE), as in step 7 of module M00121.
7. Coproporphyrinogen III <=> Coproporphyrin III. Coproporphyrinogen III + 3 Oxygen <=> Coproporphyrin III + 3 Hydrogen peroxide (R04178, EC 1.3.3.15). Catalysed by protoporphyrinogen/coproporphyrinogen III oxidase: hemY.
8. Coproporphyrin III <=> Fe-coproporphyrin III. Fe-coproporphyrin III + 2 H+ <=> Coproporphyrin III + Fe2+ (R11329, EC 4.99.1.9). Catalysed by protoporphyrin/coproporphyrin ferrochelatase: hemH.
9. Fe-coproporphyrin III <=> Heme. Fe-coproporphyrin III + 2 Hydrogen peroxide <=> Heme + 2 CO2 + 4 H2O (R11522, EC 1.3.98.5). Catalysed by hydrogen peroxide-dependent heme synthase: ACTI_08570.

[Cobalamin biosynthesis, cobyrinate a,c-diamide => cobalamin (module M00122, partly present)]
1. Cob(II)yrinate a,c diamide <=> Adenosyl cobyrinate a,c diamide. 2 ATP + 2 Cob(II)yrinate a,c diamide + [Reduced NADPH---hemoprotein reductase] <=> 2 Triphosphate + 2 Adenosyl cobyrinate a,c diamide + [Oxidized NADPH---hemoprotein reductase] (R12184, EC 2.5.1.17). Catalysed by cob(I)alamin adenosyltransferase: ACTI_12020; cob(I)alamin adenosyltransferase: cobO (ACTI_79580).
2. Adenosyl cobyrinate a,c diamide <=> Adenosyl cobyrinate hexaamide. Adenosyl cobyrinate a,c diamide + 4 L-Glutamine + 4 ATP + 4 H2O <=> Adenosyl cobyrinate hexaamide + 4 L-Glutamate + 4 Orthophosphate + 4 ADP (R05225, EC 6.3.5.10). Catalysed by adenosylcobyric acid synthase: cobQ (ACTI_31590).
3. Adenosyl cobyrinate hexaamide <=> Adenosyl cobinamide. ATP + Adenosyl cobyrinate hexaamide + (R)-1-Aminopropan-2-ol <=> ADP + Orthophosphate + Adenosyl cobinamide (R07302, EC 6.3.1.10). Catalysed by adenosylcobinamide-phosphate synthase: cobD (ACTI_31580).
4. Adenosyl cobinamide <=> Adenosyl cobinamide phosphate. Reaction R05221 or R06558.
* Alternative to steps 3-4: Adenosyl cobyrinate hexaamide <=> Adenosyl cobinamide phosphate. Adenosyl cobyrinate hexaamide + D-1-Aminopropan-2-ol O-phosphate + ATP <=> Adenosyl cobinamide phosphate + ADP + Orthophosphate (R06529, EC 6.3.1.10). Catalysed by adenosylcobinamide-phosphate synthase: cobD.
5. Adenosyl cobinamide phosphate <=> Adenosine-GDP-cobinamide. Reaction R05222.
6. New starting compound: Dimethylbenzimidazole <=> N1-(5-Phospho-alpha-D-ribosyl)-5,6-dimethylbenzimidazole. Nicotinate D-ribonucleotide + Dimethylbenzimidazole <=> Nicotinate + N1-(5-Phospho-alpha-D-ribosyl)-5,6-dimethylbenzimidazole + H+ (R04148, EC 2.4.2.21). Catalysed by nicotinate-nucleotide--dimethylbenzimidazole phosphoribosyltransferase: ACTI_31710.
7. N1-(5-Phospho-alpha-D-ribosyl)-5,6-dimethylbenzimidazole <=> alpha-Ribazole. N1-(5-Phospho-alpha-D-ribosyl)-5,6-dimethylbenzimidazole + H2O <=> alpha-Ribazole + Orthophosphate (R04594, EC 3.1.3.73). Catalysed by ribonuclease H / adenosylcobalamin/alpha-ribazole phosphatase: ACTI_34300.
8. Adenosine-GDP-cobinamide + alpha-Ribazole <=> Cobamide coenzyme. Cobamide coenzyme + GMP <=> Adenosine-GDP-cobinamide + alpha-Ribazole (R05223, EC 2.7.8.26). Catalysed by adenosylcobinamide-GDP ribazoletransferase: cobS (ACTI_34950).

[Siroheme biosynthesis, glutamyl-tRNA => siroheme (module M00846, partly present)]
1. L-Glutamyl-tRNA(Glu) <=> (S)-4-Amino-5-oxopentanoate. Reaction R04109 (hemA), as in step 2 of module M00121.
2. (S)-4-Amino-5-oxopentanoate <=> 5-Aminolevulinate. Reaction R02272.
3. 5-Aminolevulinate <=> Porphobilinogen. Reaction R00036 (hemB), as in step 4 of module M00121.
4. Porphobilinogen <=> Hydroxymethylbilane. Reaction R00084 (hemC, hemC2), as in step 5 of module M00121.
5. Hydroxymethylbilane <=> Uroporphyrinogen III. Reaction R03165 (hemD), as in step 6 of module M00121.
6. Uroporphyrinogen III <=> Precorrin 2. Reaction R03194 (cysG, hemD), as in step 1 of module M00925.
7. Precorrin 2 <=> Sirohydrochlorin. Precorrin 2 + NAD+ <=> Sirohydrochlorin + NADH + H+ (R03947, EC 1.3.1.76). Catalysed by uroporphyrin-III C-methyltransferase / precorrin-2 dehydrogenase / sirohydrochlorin ferrochelatase: cysG.
8. Sirohydrochlorin <=> Siroheme. Siroheme + 2 H+ <=> Fe2+ + Sirohydrochlorin (R02864, EC 4.99.1.4). Catalysed by uroporphyrin-III C-methyltransferase / precorrin-2 dehydrogenase / sirohydrochlorin ferrochelatase: cysG.

[Shikimate pathway, phosphoenolpyruvate + erythrose-4P => chorismate (module M00022, partly present)]
1. Phosphoenolpyruvate + D-Erythrose 4-phosphate <=> 2-Dehydro-3-deoxy-D-arabino-heptonate 7-phosphate. Phosphoenolpyruvate + D-Erythrose 4-phosphate + H2O <=> 2-Dehydro-3-deoxy-D-arabino-heptonate 7-phosphate + Orthophosphate (R01826, EC 2.5.1.54). Catalysed by 3-deoxy-7-phosphoheptulonate synthase: aroF_1 (ACTI_25860), aroF_2 (ACTI_35740).
2. 2-Dehydro-3-deoxy-D-arabino-heptonate 7-phosphate <=> 3-Dehydroquinate. 2-Dehydro-3-deoxy-D-arabino-heptonate 7-phosphate <=> 3-Dehydroquinate + Orthophosphate (R03083, EC 4.2.3.4). Catalysed by 3-dehydroquinate synthase: aroB (ACTI_02430).
3. 3-Dehydroquinate <=> 3-Dehydroshikimate. 3-Dehydroquinate <=> 3-Dehydroshikimate + H2O (R03084, EC 4.2.1.10). Catalysed by 3-dehydroquinate dehydratase II: aroQ (ACTI_02420), aroQ2 (ACTI_69180).
4. 3-Dehydroshikimate <=> Shikimate. Reaction R02413.
5. Shikimate <=> Shikimate 3-phosphate. ATP + Shikimate <=> ADP + Shikimate 3-phosphate (R02412, EC 2.7.1.71). Catalysed by shikimate kinase: aroK (ACTI_02450).
6. Shikimate 3-phosphate <=> 5-O-(1-Carboxyvinyl)-3-phosphoshikimate. Phosphoenolpyruvate + Shikimate 3-phosphate <=> Orthophosphate + 5-O-(1-Carboxyvinyl)-3-phosphoshikimate (R03460, EC 2.5.1.19). Catalysed by 3-phosphoshikimate 1-carboxyvinyltransferase: aroA1 (ACTI_13160).
7. 5-O-(1-Carboxyvinyl)-3-phosphoshikimate <=> Chorismate. 5-O-(1-Carboxyvinyl)-3-phosphoshikimate <=> Chorismate + Orthophosphate (R01714, EC 4.2.3.5). Catalysed by chorismate synthase: aroC (ACTI_02460).

[De novo pyrimidine biosynthesis, glutamine (+ PRPP) => UMP (module M00051, partly present)]
1. L-Glutamine <=> Carbamoyl phosphate. Reaction R00575 (carB, carA), as in step 2 of module M00978.
2. Carbamoyl phosphate <=> N-Carbamoyl-L-aspartate. Carbamoyl phosphate + L-Aspartate <=> Orthophosphate + N-Carbamoyl-L-aspartate (R01397, EC 2.1.3.2). Catalysed by aspartate carbamoyltransferase catalytic subunit: pyrB (ACTI_02360).
3. N-Carbamoyl-L-aspartate <=> (S)-Dihydroorotate. (S)-Dihydroorotate + H2O <=> N-Carbamoyl-L-aspartate (R01993, EC 3.5.2.3). Catalysed by dihydroorotase: pyrC (ACTI_02350), ACTI_02730.
4. (S)-Dihydroorotate <=> Orotate. (S)-Dihydroorotate + Quinone <=> Orotate + Hydroquinone (R01868, EC 1.3.5.2). Catalysed by dihydroorotate dehydrogenase: pyrD (ACTI_02320).
5. Orotate + 5-Phospho-alpha-D-ribose 1-diphosphate <=> Orotidine 5'-phosphate. Orotidine 5'-phosphate + Diphosphate <=> Orotate + 5-Phospho-alpha-D-ribose 1-diphosphate (R01870, EC 2.4.2.10). Catalysed by orotate phosphoribosyltransferase: pyrE (ACTI_18450).
6. Orotidine 5'-phosphate <=> UMP. Orotidine 5'-phosphate <=> UMP + CO2 (R00965, EC 4.1.1.23). Catalysed by orotidine-5'-phosphate decarboxylase: pyrF (ACTI_02300).

[Leucine degradation, leucine => acetoacetate + acetyl-CoA (module M00036, partly present)]
1. L-Leucine <=> 4-Methyl-2-oxopentanoate. L-Leucine + 2-Oxoglutarate <=> 4-Methyl-2-oxopentanoate + L-Glutamate (R01090, EC 2.6.1.42). Catalysed by branched-chain amino acid aminotransferase: ACTI_11310, ilvE2.
2. 4-Methyl-2-oxopentanoate + Enzyme N6-(lipoyl)lysine => [Dihydrolipoyllysine-residue (2-methylpropanoyl)transferase] S-(3-methylbutanoyl)dihydrolipoyllysine. 4-Methyl-2-oxopentanoate + Thiamin diphosphate <=> 3-Methyl-1-hydroxybutyl-ThPP + CO2 (R07601, EC 1.2.4.4). Catalysed by 2-oxoisovalerate dehydrogenase E1 component subunit alpha: pdhA_1 (ACTI_22170), pdhA_2 (ACTI_53430), pdhA_3 (ACTI_58980); 2-oxoisovalerate dehydrogenase E1 component: ACTI_34210. Then: 3-Methyl-1-hydroxybutyl-ThPP + Enzyme N6-(lipoyl)lysine <=> [Dihydrolipoyllysine-residue (2-methylpropanoyl)transferase] S-(3-methylbutanoyl)dihydrolipoyllysine + Thiamin diphosphate (R07602, EC 1.2.4.4). Catalysed by 2-oxoisovalerate dehydrogenase E1 component subunit alpha: pdhA_1, pdhA_2, pdhA_3; 2-oxoisovalerate dehydrogenase E1 component: ACTI_34210.
3. [Dihydrolipoyllysine-residue (2-methylpropanoyl)transferase] S-(3-methylbutanoyl)dihydrolipoyllysine <=> 3-Methylbutanoyl-CoA + Enzyme N6-(dihydrolipoyl)lysine. 3-Methylbutanoyl-CoA + Enzyme N6-(dihydrolipoyl)lysine <=> CoA + [Dihydrolipoyllysine-residue (2-methylpropanoyl)transferase] S-(3-methylbutanoyl)dihydrolipoyllysine (R04097, EC 2.3.1.168). Catalysed by 2-oxoisovalerate dehydrogenase E2 component (dihydrolipoyl transacylase): ACTI_53410.
4. Enzyme N6-(dihydrolipoyl)lysine <=> Enzyme N6-(lipoyl)lysine. Reaction R07618 (pdhD_2), as in step 6 of module M00009.
5. From the product of step 3: 3-Methylbutanoyl-CoA <=> 3-Methylcrotonyl-CoA. Reaction R04095.
6. 3-Methylcrotonyl-CoA <=> 3-Methylglutaconyl-CoA. Reaction R04138.
7. 3-Methylglutaconyl-CoA <=> (S)-3-Hydroxy-3-methylglutaryl-CoA. Reaction R02085.
8. (S)-3-Hydroxy-3-methylglutaryl-CoA <=> Acetoacetate. (S)-3-Hydroxy-3-methylglutaryl-CoA <=> Acetyl-CoA + Acetoacetate (R01360, EC 4.1.3.4). Catalysed by hydroxymethylglutaryl-CoA lyase: ACTI_21600.

[Xylene degradation, xylene => methylbenzoate (module M00537, partly present)]
1. p-Xylene <=> 4-Methylbenzyl alcohol. Reaction R05288.
2. 4-Methylbenzyl alcohol <=> p-Tolualdehyde. 4-Methylbenzyl alcohol + NAD+ <=> p-Tolualdehyde + NADH + H+ (R05282, EC 1.1.1.90). Catalysed by aryl-alcohol dehydrogenase: ACTI_43030.
3. p-Tolualdehyde <=> Toluate. p-Tolualdehyde + NADP+ + H2O <=> Toluate + NADPH + H+ (R05289, EC 1.2.1.28). Catalysed by benzaldehyde dehydrogenase (NAD): ACTI_50940.
4. New starting compound: o-Xylene <=> 2-Methylbenzyl alcohol. Reaction R05442.
5. 2-Methylbenzyl alcohol <=> 2-Methylbenzaldehyde. 2-Methylbenzyl alcohol + NAD+ <=> 2-Methylbenzaldehyde + NADH + H+ (R05348, EC 1.1.1.90). Catalysed by aryl-alcohol dehydrogenase: ACTI_43030.
6. 2-Methylbenzaldehyde <=> o-Toluate. 2-Methylbenzaldehyde + NADP+ + H2O <=> o-Toluate + NADPH + H+ (R05663, EC 1.2.1.28). Catalysed by benzaldehyde dehydrogenase (NAD): ACTI_50940.
7. New starting compound: m-Xylene <=> 3-Methylbenzyl alcohol. Reaction R05443.
8. 3-Methylbenzyl alcohol <=> 3-Methylbenzaldehyde. 3-Methylbenzyl alcohol + NAD+ <=> 3-Methylbenzaldehyde + NADH + H+ (R05347, EC 1.1.1.90). Catalysed by aryl-alcohol dehydrogenase: ACTI_43030.
9. 3-Methylbenzaldehyde <=> m-Methylbenzoate. 3-Methylbenzaldehyde + NADP+ + H2O <=> m-Methylbenzoate + NADPH + H+ (R05664, EC 1.2.1.28). Catalysed by benzaldehyde dehydrogenase (NAD): ACTI_50940.

[Phenylacetate degradation, phenylaxetate => acetyl-CoA/succinyl-CoA (module M00878, partly present)]
1. Phenylacetic acid <=> Phenylacetyl-CoA. Reaction R02539.
2. Phenylacetyl-CoA <=> 2-(1,2-Epoxy-1,2-dihydrophenyl)acetyl-CoA. Phenylacetyl-CoA + Oxygen + NADPH + H+ <=> 2-(1,2-Epoxy-1,2-dihydrophenyl)acetyl-CoA + H2O + NADP+ (R09838, EC 1.14.13.149). Catalysed by ring-1,2-phenylacetyl-CoA epoxidase subunit PaaA: paaA (ACTI_71940); ring-1,2-phenylacetyl-CoA epoxidase subunit PaaB: paaB (ACTI_71930); ring-1,2-phenylacetyl-CoA epoxidase subunit PaaC: paaC (ACTI_71920); ring-1,2-phenylacetyl-CoA epoxidase subunit PaaD: paaD (ACTI_71910); ring-1,2-phenylacetyl-CoA epoxidase subunit PaaE: paaE (ACTI_71900).
3. 2-(1,2-Epoxy-1,2-dihydrophenyl)acetyl-CoA <=> 2-Oxepin-2(3H)-ylideneacetyl-CoA (R09837, EC 5.3.3.18). Catalysed by 2-(1,2-epoxy-1,2-dihydrophenyl)acetyl-CoA isomerase: paaG_2 (ACTI_15750), ACTI_49350.
4. 2-Oxepin-2(3H)-ylideneacetyl-CoA <=> 3-Oxo-5,6-dehydrosuberyl-CoA semialdehyde. Reaction R09836.
5. 3-Oxo-5,6-dehydrosuberyl-CoA semialdehyde <=> 3-Oxo-5,6-dehydrosuberyl-CoA. Reaction R09820.
6. 3-Oxo-5,6-dehydrosuberyl-CoA <=> 5-Carboxy-2-pentenoyl-CoA. 3-Oxo-5,6-dehydrosuberyl-CoA + CoA <=> 5-Carboxy-2-pentenoyl-CoA + Acetyl-CoA (R09839, EC 2.3.1.223). Catalysed by 2-(1,2-epoxy-1,2-dihydrophenyl)acetyl-CoA isomerase: paaG_2, ACTI_49350.
7. 5-Carboxy-2-pentenoyl-CoA <=> (3S)-3-Hydroxyadipyl-CoA. 5-Carboxy-2-pentenoyl-CoA + H2O <=> (3S)-3-Hydroxyadipyl-CoA (R06942, EC 4.2.1.17). Catalysed by enoyl-CoA hydratase: ACTI_11630; 3-hydroxyacyl-CoA dehydrogenase / enoyl-CoA hydratase / 3-hydroxybutyryl-CoA epimerase: ACTI_00670.
8. (3S)-3-Hydroxyadipyl-CoA <=> 3-Oxoadipyl-CoA. (3S)-3-Hydroxyadipyl-CoA + NAD+ <=> 3-Oxoadipyl-CoA + NADH + H+ (R06941, EC 1.1.1.157, 1.1.1.35). Catalysed by 3-hydroxybutyryl-CoA dehydrogenase: ACTI_11990; 3-hydroxyacyl-CoA dehydrogenase / enoyl-CoA hydratase / 3-hydroxybutyryl-CoA epimerase: ACTI_00670.
9. 3-Oxoadipyl-CoA <=> Succinyl-CoA. Succinyl-CoA + Acetyl-CoA <=> CoA + 3-Oxoadipyl-CoA (R00829, EC 2.3.1.16). Catalysed by acetyl-CoA acyltransferase: fadA_1, ACTI_41340, atoB_3.

[NAD biosynthesis, tryptophan => quinolinate => NAD (module M00912, partly present)]
1. L-Tryptophan <=> L-Formylkynurenine. L-Tryptophan + Oxygen <=> L-Formylkynurenine (R00678, EC 1.13.11.11). Catalysed by tryptophan 2,3-dioxygenase: kynA (ACTI_06320).
2. L-Formylkynurenine <=> L-Kynurenine. Reaction R01959.
3. L-Kynurenine <=> 3-Hydroxy-L-kynurenine. Reaction R01960.
4. 3-Hydroxy-L-kynurenine <=> 3-Hydroxyanthranilate. 3-Hydroxy-L-kynurenine + H2O <=> 3-Hydroxyanthranilate + L-Alanine (R02668, EC 3.7.1.3). Catalysed by kynureninase: ACTI_06310.
5. 3-Hydroxyanthranilate <=> 2-Amino-3-carboxymuconate semialdehyde. Reaction R02665.
6. 2-Amino-3-carboxymuconate semialdehyde <=> Quinolinate. Quinolinate + H2O <=> 2-Amino-3-carboxymuconate semialdehyde (R04293). Non-enzymatic.
7. Quinolinate <=> Nicotinate D-ribonucleotide. Reaction R03348 (ACTI_17820), as in step 3 of module M00115.
8. Nicotinate D-ribonucleotide <=> Deamino-NAD+. Reaction R03005 (nadD), as in step 4 of module M00115.
9. Deamino-NAD+ <=> NAD+. Reaction R00189 (nadE), as in step 5 of module M00115. Alternatively: Reaction R00257 (ACTI_34500), as in step 5 of module M00115.

[Thiamine biosynthesis, prokaryotes, AIR (+ DXP/glycine) => TMP/TPP (module M00895, partly present)]
1. Sulfur-carrier protein <=> Adenylyl-[sulfur-carrier protein]. Reaction R07459.
2. Adenylyl-[sulfur-carrier protein] <=> Thiocarboxy-[sulfur-carrier protein]. Reaction R07461.
3. New starting compound: Glycine <=> Iminoglycine. Glycine + Oxygen <=> Iminoglycine + Hydrogen peroxide (R07463, EC 1.4.3.19). Catalysed by glycine oxidase: thiO (ACTI_27170).
4. 1-Deoxy-D-xylulose 5-phosphate + Iminoglycine + Thiocarboxy-[sulfur-carrier protein] <=> 2-[(2R,5Z)-2-Carboxy-4-methylthiazol-5(2H)-ylidene]ethyl phosphate. 1-Deoxy-D-xylulose 5-phosphate + Iminoglycine + Thiocarboxy-[sulfur-carrier protein] <=> 2-[(2R,5Z)-2-Carboxy-4-methylthiazol-5(2H)-ylidene]ethyl phosphate + Sulfur-carrier protein + 2 H2O (R10247, EC 2.8.1.10). Catalysed by thiazole synthase: thiG (ACTI_27190).
5. 2-[(2R,5Z)-2-Carboxy-4-methylthiazol-5(2H)-ylidene]ethyl phosphate <=> 2-(2-Carboxy-4-methylthiazol-5-yl)ethyl phosphate. Reaction R09977.
6. New starting compound: Aminoimidazole ribotide <=> 4-Amino-2-methyl-5-(phosphooxymethyl)pyrimidine. Aminoimidazole ribotide + S-Adenosyl-L-methionine <=> 4-Amino-2-methyl-5-(phosphooxymethyl)pyrimidine + 5'-Deoxyadenosine + L-Methionine + Formate + CO (R03472, EC 4.1.99.17). Catalysed by phosphomethylpyrimidine synthase: thiC (ACTI_27220).
7. 4-Amino-2-methyl-5-(phosphooxymethyl)pyrimidine <=> 4-Amino-5-hydroxymethyl-2-methylpyrimidine diphosphate. ATP + 4-Amino-2-methyl-5-(phosphooxymethyl)pyrimidine <=> ADP + 4-Amino-5-hydroxymethyl-2-methylpyrimidine diphosphate (R04509, EC 2.7.4.7). Catalysed by hydroxymethylpyrimidine/phosphomethylpyrimidine kinase: ACTI_27210.
8. 4-Amino-5-hydroxymethyl-2-methylpyrimidine diphosphate + 2-(2-Carboxy-4-methylthiazol-5-yl)ethyl phosphate <=> Thiamin monophosphate. 4-Amino-5-hydroxymethyl-2-methylpyrimidine diphosphate + 2-(2-Carboxy-4-methylthiazol-5-yl)ethyl phosphate <=> Thiamin monophosphate + Diphosphate + CO2 (R10712, EC 2.5.1.3). Catalysed by thiamine-phosphate pyrophosphorylase: thiE_1 (ACTI_27160), thiE_2 (ACTI_27200).
9. Thiamin monophosphate <=> Thiamin diphosphate. ATP + Thiamin monophosphate <=> ADP + Thiamin diphosphate (R00617, EC 2.7.4.16). Catalysed by thiamine-monophosphate kinase: thiL (ACTI_10970).

[Ubiquinone biosynthesis, prokaryotes, chorismate (+ polyprenyl-PP) => ubiquinol (module M00117, partly present)]
1. Chorismate <=> 4-Hydroxybenzoate. Reaction R01302.
2. 4-Hydroxybenzoate + all-trans-Polyprenyl diphosphate <=> 4-Hydroxy-3-polyprenylbenzoate. all-trans-Polyprenyl diphosphate + 4-Hydroxybenzoate <=> 4-Hydroxy-3-polyprenylbenzoate + Diphosphate (R05000, EC 2.5.1.39). Catalysed by 4-hydroxybenzoate polyprenyltransferase: ubiA (ACTI_23270).
3. 4-Hydroxy-3-polyprenylbenzoate <=> 2-Polyprenylphenol. 2-Polyprenylphenol + CO2 <=> 4-Hydroxy-3-polyprenylbenzoate (R04985, EC 4.1.1.98). Catalysed by 4-hydroxy-3-polyprenylbenzoate decarboxylase: ACTI_23260; flavin prenyltransferase: ubiX (ACTI_23300).
4. 2-Polyprenylphenol <=> 2-Polyprenyl-6-hydroxyphenol. Reaction R08768.
5. 2-Polyprenyl-6-hydroxyphenol <=> 2-Polyprenyl-6-methoxyphenol. 2-Polyprenyl-6-hydroxyphenol + S-Adenosyl-L-methionine <=> 2-Polyprenyl-6-methoxyphenol + S-Adenosyl-L-homocysteine (R08769, EC 2.1.1.222). Catalysed by 2-polyprenyl-6-hydroxyphenyl methylase / 3-demethylubiquinone-9 3-methyltransferase: ubiG (ACTI_17670).
6. 2-Polyprenyl-6-methoxyphenol <=> 2-Methoxy-6-all-trans-polyprenyl-1,4-benzoquinol. Reaction R12658.
7. 2-Methoxy-6-all-trans-polyprenyl-1,4-benzoquinol <=> 5-Methoxy-2-methyl-3-(all-trans-polyprenyl)benzene-1,4-diol. S-Adenosyl-L-methionine + 2-Methoxy-6-all-trans-polyprenyl-1,4-benzoquinol <=> S-Adenosyl-L-homocysteine + 5-Methoxy-2-methyl-3-(all-trans-polyprenyl)benzene-1,4-diol (R09737, EC 2.1.1.201). Catalysed by demethylmenaquinone methyltransferase / 2-methoxy-6-polyprenyl-1,4-benzoquinol methylase: menG (ACTI_23560).
8. 5-Methoxy-2-methyl-3-(all-trans-polyprenyl)benzene-1,4-diol <=> 3-Demethylubiquinol. Reaction R12067.
